A KEGG organism pathway
Organism: Canis lupus dingo (dingo) (Eukaryotes > Animals > Mammals > Carnivora)
Projected from a reference pathway through KEGG orthologs, so not all of it need apply to this organism.

Interactions and regulation (reference wiring, genes placed by orthology):
- BMP2/BMP4/BMP6 activates BMPR1A/BMPR1B/ACVR1.
- BMPR1A/BMPR1B/ACVR1 activates SMAD1/SMAD5/SMAD9 by phosphorylation.
- BMPR1A/BMPR1B/ACVR1 binds BMPR2/ACVR2A and the complex of HJV + NEO1.
- INHBB activates BMPR1A/BMPR1B/ACVR1.
- The complex of SMAD4 + SMAD1/SMAD5/SMAD9 induces expression of HAMP.
- Fe3+ activates TFRC.
- TFRC activates the complex of TFR2 + HFE.
- The complex of TFR2 + HFE binds HJV.
- NEO1 binds HJV.
- RGMA/RGMB binds BMPR1A/BMPR1B/ACVR1.
- SMAD1/SMAD5/SMAD9 activates SMAD4.
- HFE binds TFR2.
- GREM2/GREM1 inhibits BMP2 group (BMP2, BMP4, BMP5, BMP6, BMP7, BMP8B, GDF5, GDF6, GDF7, AMH, 112642333 [BMP8]).
- BMP2 group activates BMPR2/AMHR2.
- NBL1 inhibits BMP2 group.
- CHRD inhibits BMP2 group.
- BMP2/BMP4 activates BMPR1A/BMPR1B/ACVR1.
- NOG inhibits BMP2 group.
- BAMBI inhibits BMPR1A/BMPR1B/ACVR1.
- The complex of SMAD4 + SMAD1/SMAD5/SMAD9 induces expression of ID1 group (ID1, ID2, ID3, ID4, 118350044 [ID2]).
- MAPK3/MAPK1/112669083 [ERK] inhibits SMAD1/SMAD5/SMAD9 and SMAD2/SMAD3.
- SMAD2/SMAD3 activates SMAD4.
- TMEM53 inhibits SMAD1/SMAD5/SMAD9.
- LEMD3 inhibits SMAD1/SMAD5/SMAD9 and SMAD2/SMAD3.
- THBS1 inhibits LTBP1.
- LTBP1 inhibits TGFB1/TGFB2/TGFB3.
- TGFB1/TGFB2/TGFB3 activates TGFBR2.
- TGFBR2 activates RHOA/112651615 [RHOA] and PPP2R1A group (PPP2R1A, PPP2R1B, PPP2CB, PPP2CA).
- PPP2R1A group activates RPS6KB1/RPS6KB2 by dephosphorylation.
- RHOA/112651615 [RHOA] activates ROCK1.
- DCN inhibits TGFB1/TGFB2/TGFB3.
- IFNG indirectly activates SMAD6/SMAD7.
- SMAD6/SMAD7 inhibits SMAD2/SMAD3 and SMAD1/SMAD5/SMAD9.
- SMAD6/SMAD7 binds SMURF1/SMURF2.
- SMURF1/SMURF2 inhibits the complex of TGFBR2 + TGFBR1.
- TNF indirectly activates SMAD6/SMAD7.
- BAMBI inhibits TGFBR1.
- TGFBR1 activates SMAD2/SMAD3 by phosphorylation.
- ZFYVE9/ZFYVE16 dissociates from SMAD2/SMAD3.
- The complex of SMAD4 + SMAD2/SMAD3 activates the complex of TFDP1 + E2F4/E2F5 + RBL1.
- The complex of TFDP1 + E2F4/E2F5 + RBL1 represses expression of MYC.
- MYC inhibits CDKN2B.
- The complex of SKP1/112659018 [SKP1]/112664262 [SKP1] + CUL1 + RBX1 inhibits SMAD2/SMAD3.
- SKI binds the complex of NCOR1 + SKIL + HDAC2/HDAC1 + SIN3A.
- The complex of SKI + NCOR1 + SKIL + HDAC2/HDAC1 + SIN3A inhibits SMAD4.
- FMOD inhibits TGFB1/TGFB2/TGFB3.
- EMP3 binds TGFBR2.
- LRRC32/NRROS activates TGFB1/TGFB2/TGFB3 by binding.
- TGIF1/TGIF2 inhibits SMAD2/SMAD3.
- The complex of SP1 + CREBBP/EP300 induces expression of CDKN2B.
- FST inhibits INHBA group (INHBA, INHBB, INHBC, INHBE).
- INHBA group activates ACVR2A/ACVR2B.
- INHBA group inhibits TGFB1/TGFB2/TGFB3 and NODAL.
- NODAL activates ACVR2A/ACVR2B.
- IGSF1 inhibits ACVR1/ACVR1B.
- ACVR1/ACVR1B activates SMAD2/SMAD3 by phosphorylation.
- BAMBI inhibits ACVR1/ACVR1B.
- ACVR1B/ACVR1C activates SMAD2/SMAD3 by phosphorylation.
- The complex of SMAD4 + SMAD2/SMAD3 induces expression of PITX2.

Genes:
- SKP1 (112650539): S-phase kinase-associated protein 1 [K03094]
- 112659018: S-phase kinase-associated protein 1-like [K03094]
- 112664262: S-phase kinase-associated protein 1-like [K03094]
- TNF (112641287): tumor necrosis factor [K03156]
- CUL1 (112651078): cullin-1 [K03347]
- PPP2R1A (112643382): serine/threonine-protein phosphatase 2A 65 kDa regulatory subunit A alpha isoform isoform X1 [K03456]
- PPP2R1B (112671356): serine/threonine-protein phosphatase 2A 65 kDa regulatory subunit A beta isoform isoform X1 [K03456]
- RBX1 (112667276): E3 ubiquitin-protein ligase RBX1 isoform X1 [K03868; EC 2.3.2.32]
- MAPK3 (112640050): mitogen-activated protein kinase 3 isoform X1 [K04371; EC 2.7.11.24]
- 112669083: mitogen-activated protein kinase 3-like [K04371; EC 2.7.11.24]
- MAPK1 (112677029): mitogen-activated protein kinase 1 [K04371; EC 2.7.11.24]
- MYC (112662261): myc proto-oncogene protein [K04377]
- PPP2CB (112643039): serine/threonine-protein phosphatase 2A catalytic subunit beta isoform [K04382; EC 3.1.3.16]
- PPP2CA (112649885): serine/threonine-protein phosphatase 2A catalytic subunit alpha isoform [K04382; EC 3.1.3.16]
- TGFBR2 (112668662): TGF-beta receptor type-2 isoform X2 [K04388; EC 2.7.11.30]
- CREBBP (112640446): CREB-binding protein isoform X2 [K04498; EC 2.3.1.48]
- EP300 (112667202): histone acetyltransferase p300 isoform X1 [K04498; EC 2.3.1.48]
- SMAD2 (112647773): mothers against decapentaplegic homolog 2 isoform X1 [K04500]
- SMAD4 (112644105): mothers against decapentaplegic homolog 4 isoform X1 [K04501]
- 112651615: LOW QUALITY PROTEIN: transforming protein RhoA-like [K04513]
- RHOA (112665784): transforming protein RhoA isoform X2 [K04513]
- ROCK1 (112647981): rho-associated protein kinase 1 isoform X1 [K04514; EC 2.7.11.39]
- NCOR1 (112647292): nuclear receptor corepressor 1 isoform X1 [K04650]
- CHRD (112662750): chordin [K04657]
- NOG (112655474): noggin [K04658]
- DCN (112654880): decorin [K04660]
- FST (112651547): follistatin [K04661]
- BMP4 (112657550): bone morphogenetic protein 4 isoform X1 [K04662]
- BMP5 (112641784): bone morphogenetic protein 5 [K04663]
- GDF5 (112673866): growth/differentiation factor 5 [K04664]
- AMH (112666223): LOW QUALITY PROTEIN: muellerian-inhibiting factor [K04665]
- NODAL (112651768): nodal homolog isoform X1 [K04666]
- INHBA (112661379): inhibin beta A chain [K04667]
- ACVR2A (112649428): activin receptor type-2A isoform X2 [K04670; EC 2.7.11.30]
- BMPR2 (112656670): bone morphogenetic protein receptor type-2 isoform X1 [K04671; EC 2.7.11.30]
- AMHR2 (112667183): LOW QUALITY PROTEIN: anti-Muellerian hormone type-2 receptor [K04672; EC 2.7.11.30]
- BMPR1A (112651931): bone morphogenetic protein receptor type-1A isoform X1 [K04673; EC 2.7.11.30]
- TGFBR1 (112649823): TGF-beta receptor type-1 isoform X1 [K04674; EC 2.7.11.30]
- ACVR1 (112674724): activin receptor type-1 [K04675; EC 2.7.11.30]
- SMAD1 (112654326): mothers against decapentaplegic homolog 1 [K04676]
- SMAD6 (112675715): mothers against decapentaplegic homolog 6 [K04677]
- SMURF1 (112646295): E3 ubiquitin-protein ligase SMURF1 isoform X1 [K04678; EC 2.3.2.26]
- SMURF2 (112652909): E3 ubiquitin-protein ligase SMURF2 [K04678; EC 2.3.2.26]
- ZFYVE9 (112642458): MAD, mothers against decapentaplegic interacting protein [K04679]
- ZFYVE16 (112653234): MAD, mothers against decapentaplegic interacting protein [K04679]
- ID1 (112673764): DNA-binding protein inhibitor ID-1 [K04680]
- RBL1 (112673913): retinoblastoma-like protein 1 isoform X1 [K04681]
- E2F4 (112646477): transcription factor E2F4 [K04682]
- E2F5 (112650680): transcription factor E2F5 isoform X1 [K04682]
- TFDP1 (112655888): transcription factor Dp-1 isoform X3 [K04683]
- SP1 (112667184): transcription factor Sp1 isoform X1 [K04684]
- CDKN2B (112649891): cyclin-dependent kinase 4 inhibitor B isoform X1 [K04685]
- PITX2 (112671658): pituitary homeobox 2 isoform X1 [K04686]
- IFNG (112677888): interferon gamma [K04687]
- RPS6KB1 (112655510): ribosomal protein S6 kinase beta-1 isoform X1 [K04688; EC 2.7.11.1]
- RPS6KB2 (112659290): ribosomal protein S6 kinase beta-2 isoform X1 [K04688; EC 2.7.11.1]
- HDAC2 (112658381): histone deacetylase 2 isoform X1 [K06067; EC 3.5.1.98]
- HDAC1 (112659842): histone deacetylase 1 isoform X2 [K06067; EC 3.5.1.98]
- TFRC (112641541): transferrin receptor [K06503]
- NEO1 (112675628): neogenin isoform X2 [K06766]
- FBN1 (112675962): fibrillin-1 isoform X1 [K06825]
- RGMB (112654010): RGM domain family member B [K06847]
- FMOD (112643268): fibromodulin [K08121]
- BAMBI (112670390): BMP and activin membrane-bound inhibitor [K10162]
- SIN3A (112675561): paired amphipathic helix protein Sin3a [K11644]
- TGFB1 (112645426): transforming growth factor beta-1 proprotein isoform X1 [K13375]
- TGFB2 (112643136): transforming growth factor beta-2 proprotein isoform X1 [K13376]
- TGFB3 (112657820): transforming growth factor beta-3 proprotein [K13377]
- ACVR1B (112667243): activin receptor type-1B isoform X1 [K13567; EC 2.7.11.30]
- ACVR1C (112674727): activin receptor type-1C isoform X1 [K13568; EC 2.7.11.30]
- BMPR1B (112645135): bone morphogenetic protein receptor type-1B isoform X1 [K13578; EC 2.7.11.30]
- ACVR2B (112668751): activin receptor type-2B isoform X1 [K13596; EC 2.7.11.30]
- BMP6 (112658600): bone morphogenetic protein 6 [K16620]
- BMP7 (112674160): bone morphogenetic protein 7 isoform X1 [K16621]
- BMP8B (112642325): bone morphogenetic protein 8B isoform X2 [K16622]
- 112642333: LOW QUALITY PROTEIN: bone morphogenetic protein 8B [K16622]
- SMAD5 (112649653): mothers against decapentaplegic homolog 5 [K16790]
- SMAD9 (112669388): mothers against decapentaplegic homolog 9 [K16791]
- THBS1 (112676140): thrombospondin-1 [K16857]
- ID2 (112664873): DNA-binding protein inhibitor ID-2 [K17693]
- 118350044: LOW QUALITY PROTEIN: DNA-binding protein inhibitor ID-2-like [K17693]
- ID3 (112660227): DNA-binding protein inhibitor ID-3 [K17694]
- ID4 (112657559): DNA-binding protein inhibitor ID-4 [K17695]
- SKIL (112645950): Ski-like protein [K18499]
- TGIF1 (112648018): homeobox protein TGIF1 [K19383]
- LEMD3 (112677907): inner nuclear membrane protein Man1 isoform X1 [K19410]
- TGIF2 (112673892): homeobox protein TGIF2 [K19553]
- NBL1 (112659846): neuroblastoma suppressor of tumorigenicity 1 [K19558]
- LTBP1 (112664550): latent transforming growth factor beta binding protein 1 [K19559]
- SMAD7 (112648134): mothers against decapentaplegic homolog 7 [K19631]
- GDF6 (118352831): growth/differentiation factor 6 [K20012]
- GDF7 (112664750): growth/differentiation factor 7 [K20013]
- BMP2 (112673617): bone morphogenetic protein 2 isoform X3 [K21283]
- INHBB (112647855): inhibin beta B chain [K22687]
- INHBC (112677984): inhibin beta C chain [K22688]
- INHBE (112677983): inhibin beta E chain isoform X1 [K22689]
- RGMA (112653158): repulsive guidance molecule A [K23096]
- HJV (112664049): hemojuvelin [K23100]
- HAMP (112643624): hepcidin [K23106]
- GREM2 (112648710): gremlin [K23318]
- GREM1 (112676186): gremlin [K23318]
- THSD4 (112675654): thrombospondin type-1 domain-containing protein 4 [K23377]
- SMAD3 (112675712): mothers against decapentaplegic homolog 3 isoform X1 [K23605]
- TFR2 (112646230): transferrin receptor protein 2 [K23910]
- IGSF1 (112649373): immunoglobulin superfamily member 1 [K26168]
- EMP3 (112645212): epithelial membrane protein 3 [K26257]
- LRRC32 (112642150): transforming growth factor beta activator LRRC32 [K26316]
- NRROS (112676542): transforming growth factor beta activator LRRC33 [K26317]
- SKI (112646979): Ski oncogene [K26503]
- HFE (112656712): hereditary hemochromatosis protein [K26535]
- TMEM53 (112642603): transmembrane protein 53 [K28359]

Name of this pathway: TGF-beta signaling pathway - Canis lupus dingo (dingo)
KEGG pathway clud04350
Class: Environmental Information Processing > Signal transduction
